One subsystem of blankName (saracardoso/Metabolic_Models), a genome-scale metabolic model of Homo sapiens: 572 reactions and 55 genes (part 1 of 4).

reaction | equation | compartment | EC | gene rule | PMID
uptake of 1-OH-midazolam-glucuronide into hepatocytes | 1'-OH-midazolam-glucuronide [extracellular] → 1'-OH-midazolam-glucuronide [cytosol] | several | - | - | 17498391 Closed in the default model.
beta oxidation of 3-S-hydroxy-pravastatin-CoA to tatranor-CoA derivative in hepatocytes, mitochondria | 2 CoA + 2 FAD + 2 H2O + 2 NAD+ + 3'-S-hydroxy-pravastatin-CoA → 2 acetyl-CoA + 2 FADH2 + 2 H+ + 2 NADH + O2 + 3'-S-hydroxy-pravastatin-tetranor-CoA | mitochondria | 1.3.99.-, 4.2.1.17, 1.1.1.211, 2.3.1.16 | ACADVL or HADHA or HADHB | 1680649
3HPVSTETCOAitm | 3'-S-hydroxy-pravastatin-tetranor-CoA [mitochondria] ⇌ 3'-S-hydroxy-pravastatin-tetranor-CoA [cytosol] | several | - | - | -
3HPVSTEThc | H2O + 3'-S-hydroxy-pravastatin-tetranor-CoA → CoA + H+ + 3'-S-hydroxy-pravastatin-tetranor | cytosol | - | - | -
efflux of 3-S-hydroxy-pravastatin-tetranor into bile | ATP [cytosol] + H2O [cytosol] + 3'-S-hydroxy-pravastatin-tetranor [cytosol] → ADP [cytosol] + H+ [cytosol] + Pi [cytosol] + 3'-S-hydroxy-pravastatin-tetranor [extracellular] | several | - | ABCC2 or ABCB11 or ABCG2 | 16714062, 17177112 Closed in the default model.
exit of 3-S-hydroxy-pravastatin-tetranor into hepatic vein | 3'-S-hydroxy-pravastatin-tetranor [cytosol] ⇌ 3'-S-hydroxy-pravastatin-tetranor [extracellular] | several | - | - | 1680649, 11192473, 9804052, 16714062, 18563955
formation of 3-methoxy-acetaminophen in hepatocytes | SAM + 3-hydroxy-acetaminophen → H+ + SAH + 3-methoxy-acetaminophen | cytosol | - | - | 6705983, 3936286, 12418493 Closed in the default model.
sulphation of 3-methoxy-acetaminophen in hepatocytes | PAPS + SAH + 3-methoxy-acetaminophen → PAP + SAM + sulphate-conjugate-3-methoxy-acetaminophen | cytosol | - | - | 1026559, 11215692 Closed in the default model.
efflux of sulphate-conjugate-3-methoxy-acetaminophen into hepatic vein | ATP [cytosol] + H2O [cytosol] + sulphate-conjugate-3-methoxy-acetaminophen [cytosol] → ADP [cytosol] + H+ [cytosol] + Pi [cytosol] + sulphate-conjugate-3-methoxy-acetaminophen [extracellular] | several | - | - | 1026559, 11215692 Closed in the default model.
3MEACMPitr | 3-methoxy-acetaminophen [cytosol] → 3-methoxy-acetaminophen [endoplasmic reticulum] | several | - | - | - Closed in the default model.
glucuronidation of 3-methoxy-acetaminophen in hepatocytes | SAH + UDP-glucuronate + 3-methoxy-acetaminophen → SAM + UDP + glucuronide-conjugate of 3-methoxy-acetaminophen | endoplasmic reticulum | 2.4.1.17 | UGT1A6 or UGT1A9 or UGT1A1 | 1026559, 11215692 Closed in the default model.
efflux of 3-OH-acetaminophen into hepatic vein | ATP [cytosol] + H2O [cytosol] + 3-hydroxy-acetaminophen [cytosol] → ADP [cytosol] + H+ [cytosol] + Pi [cytosol] + 3-hydroxy-acetaminophen [extracellular] | several | - | - | 1026559, 11215692 Closed in the default model.
oxidation of 3-alpha-iso-pravastatin to 5,6-epoxy-3-alpha-iso-pravastatin in hepatocytes | H+ + NADPH + O2 + 3-alpha-iso-pravastatin → H2O + NADP+ + 5,6-epoxy-3-alpha-iso-pravastatin | endoplasmic reticulum | 1.14.13.- | CYP3A4 | 9929499, 1680649, 9804052, 11192474 Closed in the default model.
56EPPVSitr | 5,6-epoxy-3-alpha-iso-pravastatin [endoplasmic reticulum] → 5,6-epoxy-3-alpha-iso-pravastatin [cytosol] | several | - | - | - Closed in the default model.
efflux of 5,6-epoxy-3-alpha-iso-pravastatin into bile | ATP [cytosol] + H2O [cytosol] + 5,6-epoxy-3-alpha-iso-pravastatin [cytosol] → ADP [cytosol] + H+ [cytosol] + Pi [cytosol] + 5,6-epoxy-3-alpha-iso-pravastatin [extracellular] | several | - | ABCC2 or ABCB11 or ABCG2 | 16714062, 17177112 Closed in the default model.
exit of 5,6-epoxy-3-alpha-iso-pravastatin into hepatic vein | 5,6-epoxy-3-alpha-iso-pravastatin [cytosol] → 5,6-epoxy-3-alpha-iso-pravastatin [extracellular] | several | - | - | 1680649, 11192473, 9804052, 16714062, 18563955 Closed in the default model.
exit of 5-hydroxy-fluvastatin-glucuronide into hepatic vein for excretion in urine | 5-hydroxy-fluvastatin-glucuronide [cytosol] → 5-hydroxy-fluvastatin-glucuronide [extracellular] | several | - | - | 8104114, 11368292 Closed in the default model.
conversion of 6-beta-carboxy simvastatin lactone to acid form | H2O + 6'-beta-carboxy-simvastatin-lactone form → H+ + 6'-beta-carboxy-simvastatin-acid form | cytosol | 3.1.1.2 | PON3 | 1976071, 9321523 Closed in the default model.
efflux of 6-beta-carboxy-simvastatin-acid form into bile | ATP [cytosol] + H2O [cytosol] + 6'-beta-carboxy-simvastatin-acid form [cytosol] → ADP [cytosol] + H+ [cytosol] + Pi [cytosol] + 6'-beta-carboxy-simvastatin-acid form [extracellular] | several | - | - | - Closed in the default model.
uptake of 6-beta-hydroxy-lovastatin by hepatocytes | 6'-beta-hydroxy-lovastatin lactone form [extracellular] → 6'-beta-hydroxy-lovastatin lactone form [cytosol] | several | - | - | 16714062, 19785645 Closed in the default model.
conversion of lactone form of 6-beta-hydroxy-lovastatin to acid form | H2O + 6'-beta-hydroxy-lovastatin lactone form → H+ + 6'-beta-hydroxy-lovastatin-acid form | cytosol | 3.1.1.2 | PON3 | 7905377 Closed in the default model.
acid catalyzed rearrangement of 6-beta-hydroxy-lovastatin-acid form | 6'-beta-hydroxy-lovastatin-acid form → 3'-hydroxy-iso-delta-4',5'-hydroxy acid form of lovastatin | cytosol | - | - | 7905377 Closed in the default model.
release of 3-hydroxy-iso-delta-4,5-hydroxy acid form of lovastatin into bile | ATP [cytosol] + H2O [cytosol] + 3'-hydroxy-iso-delta-4',5'-hydroxy acid form of lovastatin [cytosol] → ADP [cytosol] + H+ [cytosol] + Pi [cytosol] + 3'-hydroxy-iso-delta-4',5'-hydroxy acid form of lovastatin [extracellular] | several | - | ABCB1 | - Closed in the default model.
conversion of 6-beta-hydroxy-methyl simvastatin lactone to acid form | H2O + 6'-beta-hydroxy-methyl-simvastatin-lactone form → H+ + 6'-beta-hydroxy-methyl-simvastatin-acid form | cytosol | 3.1.1.2 | PON3 | 1976071, 9321523 Closed in the default model.
efflux of 6-beta-hydroxy-methyl-simvastatin-acid into bile | ATP [cytosol] + H2O [cytosol] + 6'-beta-hydroxy-methyl-simvastatin-acid form [cytosol] → ADP [cytosol] + H+ [cytosol] + Pi [cytosol] + 6'-beta-hydroxy-methyl-simvastatin-acid form [extracellular] | several | - | - | - Closed in the default model.
uptake of 6-exomethylene-lovastatin by hepatocytes | 6'-exomethylene-lovastatin lactone form [extracellular] → 6'-exomethylene-lovastatin lactone form [cytosol] | several | - | - | 16714062, 19785645 Closed in the default model.
conversion of lactone form of 6-exomethylene-lovastatin to acid form | H2O + 6'-exomethylene-lovastatin lactone form → H+ + 6'-exomethylene-lovastatin-acid form | cytosol | 3.1.1.2 | PON3 | 9929499, 15772423, 1929403 Closed in the default model.
release of 6-exomethylene-lovastatin-acid form into bile | ATP [cytosol] + H2O [cytosol] + 6'-exomethylene-lovastatin-acid form [cytosol] → ADP [cytosol] + H+ [cytosol] + Pi [cytosol] + 6'-exomethylene-lovastatin-acid form [extracellular] | several | - | ABCB1 | - Closed in the default model.
exit of 6-hydroxy-fluvastatin-glucuronide into hepatic vein for excretion in urine | 6-hydroxy-fluvastatin-glucuronide [cytosol] → 6-hydroxy-fluvastatin-glucuronide [extracellular] | several | - | - | 8104114, 11368292 Closed in the default model.
efflux of 6-hydroxy-fluvastatin into bile for excretion into faeces | ATP [cytosol] + H2O [cytosol] + 6-hydroxy-fluvastatin [cytosol] → ADP [cytosol] + H+ [cytosol] + Pi [cytosol] + 6-hydroxy-fluvastatin [extracellular] | several | - | - | - Closed in the default model.
oxidation of 3-alpha-iso-pravastatin to 7-hydroxy-3-alpha-iso-pravastatin in hepatocytes | H+ + NADPH + O2 + 3-alpha-iso-pravastatin → H2O + NADP+ + 7-hydroxy-3-alpha-iso-pravastatin | endoplasmic reticulum | 1.14.13.- | CYP3A4 | 9929499, 1680649, 9804052, 11192474 Closed in the default model.
7HPVSitr | 7-hydroxy-3-alpha-iso-pravastatin [endoplasmic reticulum] → 7-hydroxy-3-alpha-iso-pravastatin [cytosol] | several | - | - | - Closed in the default model.
efflux of 7-hydroxy-3-alpha-iso-pravastatin into bile | ATP [cytosol] + H2O [cytosol] + 7-hydroxy-3-alpha-iso-pravastatin [cytosol] → ADP [cytosol] + H+ [cytosol] + Pi [cytosol] + 7-hydroxy-3-alpha-iso-pravastatin [extracellular] | several | - | ABCC2 or ABCB11 or ABCG2 | 16714062, 17177112 Closed in the default model.
exit of 7-hydroxy-3-alpha-iso-pravastatin into hepatic vein | 7-hydroxy-3-alpha-iso-pravastatin [cytosol] → 7-hydroxy-3-alpha-iso-pravastatin [extracellular] | several | - | - | 1680649, 11192473, 9804052, 16714062, 18563955 Closed in the default model.
uptake of allopurinol by the enterocytes | H+ [extracellular] + allopurinol [extracellular] → H+ [cytosol] + allopurinol [cytosol] | several | - | SLC28A3 | 17655371 Closed in the default model.
oxidation of allopurinol to oxypurinol in hepatocytes | H2O + O2 + allopurinol → H2O2 + oxypurinol | cytosol | 1.17.3.2, 1.2.3.1 | AOX1 or XDH | 17655371
conjugation of oxypurinol to oxypurinol-1-riboside | oxypurinol + udp-ribose → H+ + UDP + oxypurinol-1-riboside | cytosol | - | - | 17655371 Closed in the default model.
release of oxypurinol-1-riboside into hepatic vein | oxypurinol-1-riboside [cytosol] → oxypurinol-1-riboside [extracellular] | several | - | - | 17655371 Closed in the default model.
conjugation of oxypurinol to oxypurinol-7-riboside | oxypurinol + udp-ribose → H+ + UDP + oxypurinol-7-riboside | cytosol | - | - | 17655371 Closed in the default model.
release of oxypurinol-7-riboside into hepatic vein | oxypurinol-7-riboside [cytosol] → oxypurinol-7-riboside [extracellular] | several | - | - | 17655371 Closed in the default model.
uptake of oxypurinol by hepatocytes | oxypurinol [extracellular] ⇌ oxypurinol [cytosol] | several | - | SLC22A7 | 17655371
release of oxypurinol into portal blood | H+ [cytosol] + oxypurinol [cytosol] → H+ [extracellular] + oxypurinol [extracellular] | several | - | - | 17655371 Closed in the default model.
uptake of allopurinol by the hepatocytes | allopurinol [extracellular] ⇌ allopurinol [cytosol] | several | - | SLC22A7 | 17655371
uptake of allopurinol by the enterocytes | Na+ [extracellular] + allopurinol [extracellular] → Na+ [cytosol] + allopurinol [cytosol] | several | - | SLC28A2 or SLC28A1 or SLC28A3 | 14625347, 17722647 Closed in the default model.
efflux of AM1Ac-cyclosporine into hepatic vein | AM1Ac (cyclosporine) [cytosol] → AM1Ac (cyclosporine) [extracellular] | several | - | - | 1788988, 8361996, 8595701, 3276417 Closed in the default model.
efflux of AM1c-glucuronide into bile | ATP [cytosol] + H2O [cytosol] + AM1c-glucuronide (cyclosporine) [cytosol] → ADP [cytosol] + H+ [cytosol] + Pi [cytosol] + AM1c-glucuronide (cyclosporine) [extracellular] | several | - | - | 8361996, 8595701, 3276417, 1788988 Closed in the default model.
release of S-carboxy ibuprofen glucuronide into hepatic vein | S-carboxy ibuprofen glucuronide [cytosol] → S-carboxy ibuprofen glucuronide [extracellular] | several | - | - | 9515184 Closed in the default model.
de-lactonization of cerivastatin-M31 to cerivastatin-M23 in hepatocytes | H+ + H2O + SAH + cerivastatin-M31 → SAM + cerivastatin-M23 | cytosol | - | - | 9172950, 11950779, 15801541 Closed in the default model.
efflux of cerivastatin-M23 into bile | ATP [cytosol] + H2O [cytosol] + cerivastatin-M23 [cytosol] → ADP [cytosol] + H+ [cytosol] + Pi [cytosol] + cerivastatin-M23 [extracellular] | several | - | ABCG2 | -
exit of cerivastatin-M23 into hepatic vein | cerivastatin-M23 [cytosol] ⇌ cerivastatin-M23 [extracellular] | several | - | - | 10976657
exit of deoxy-fluvastatin-dinor into hepatic vein for excretion in urine | deoxy-fluvastatin-dinor [cytosol] → deoxy-fluvastatin-dinor [extracellular] | several | - | - | 8104114, 11368292 Closed in the default model.
efflux of N-desisopropyl-fluvastatin into bile for excretion into faeces | ATP [cytosol] + H2O [cytosol] + N-desisopropyl-fluvastatin [cytosol] → ADP [cytosol] + H+ [cytosol] + Pi [cytosol] + N-desisopropyl-fluvastatin [extracellular] | several | - | - | - Closed in the default model.
efflux of 31-O-Desmethyl,19-Hydroxy,37, 39-Epoxy-tacrolimus into bile | ATP [cytosol] + H2O [cytosol] + 31-O-Desmethyl,19-Hydroxy,37, 39-Epoxy-tacrolimus [cytosol] → ADP [cytosol] + H+ [cytosol] + Pi [cytosol] + 31-O-Desmethyl,19-Hydroxy,37, 39-Epoxy-tacrolimus [extracellular] | several | - | - | 10348790, 17965516, 12190331, 7534100 Closed in the default model.
exit of 31-O-Desmethyl,19-Hydroxy,37, 39-Epoxy-tacrolimus into hepatic vein | 31-O-Desmethyl,19-Hydroxy,37, 39-Epoxy-tacrolimus [cytosol] → 31-O-Desmethyl,19-Hydroxy,37, 39-Epoxy-tacrolimus [extracellular] | several | - | - | 10348790, 17965516, 12190331, 7534100 Closed in the default model.
exit of des-isopropyl-dihydro-fluvastatin-tetranor-glucuronide into hepatic vein for excretion in urine | des-isopropyl-dihydro-fluvastatin-tetranor-glucuronide [cytosol] → des-isopropyl-dihydro-fluvastatin-tetranor-glucuronide [extracellular] | several | - | - | 8104114, 11368292 Closed in the default model.
exit of des-isopropyl-dihydro-fluvastatin-tetranor into hepatic vein for excretion in urine | des-isopropyl-dihydro-fluvastatin-tetranor [cytosol] → des-isopropyl-dihydro-fluvastatin-tetranor [extracellular] | several | - | - | 8104114, 11368292 Closed in the default model.
efflux of glucuronide-conjugate of 3-methoxy-acetaminophen into hepatic vein | ATP [cytosol] + H2O [cytosol] + glucuronide-conjugate of 3-methoxy-acetaminophen [cytosol] → ADP [cytosol] + H+ [cytosol] + Pi [cytosol] + glucuronide-conjugate of 3-methoxy-acetaminophen [extracellular] | several | - | - | 1026559, 11215692 Closed in the default model.
efflux of glucuronide-thiomethyl-acetaminophen conjugate into hepatic vein | ATP [cytosol] + H2O [cytosol] + glucuronide-thiomethyl-acetaminophen conjugate [cytosol] → ADP [cytosol] + H+ [cytosol] + Pi [cytosol] + glucuronide-thiomethyl-acetaminophen conjugate [extracellular] | several | - | - | 1026559, 11215692 Closed in the default model.
uptake of ibuprofen-R into hepatocytes | urate [cytosol] + ibuprofen-R [extracellular] → urate [extracellular] + ibuprofen-R [cytosol] | several | - | - | 9918568, 21389119, 10462545, 18309312, 12883891 Closed in the default model.
thioesterification of ibuprofen_R in hepatocytes | ATP + CoA + ibuprofen-R → AMP + PPi + ibuprofen-CoA-R form | cytosol | 6.2.1.3 | ACSL1 | 10725307, 1859831, 8381432, 18988084 Closed in the default model.
chiral conversion of R to S form of iburpofen in hepatocytes | ibuprofen-CoA-R form → ibuprofen-CoA-S form | cytosol | 5.1.99.4 | AMACR | 8381432, 19949916 Closed in the default model.
hydrolysis of ibuprofen-CoA in hepatocytes | H2O + ibuprofen-CoA-S form → CoA + H+ + ibuprofen-S | cytosol | 3.1.2.2, 3.1.2.27, 3.1.2.- | ACOT8 or ACOT2 or ACOT11 or ACOT4 | 9299485 Closed in the default model.
biliary excretion of ibuprofen from hepatocytes | ATP [cytosol] + H2O [cytosol] + ibuprofen-S [cytosol] → ADP [cytosol] + H+ [cytosol] + Pi [cytosol] + ibuprofen-S [extracellular] | several | - | - | 20032540 Closed in the default model.
uptake of ibuprofen-S into hepatocytes | urate [cytosol] + ibuprofen-S [extracellular] → urate [extracellular] + ibuprofen-S [cytosol] | several | - | - | 9918568, 21389119, 10462545, 18309312, 12883891 Closed in the default model.
IBUP_Sitr | ibuprofen-S [cytosol] → ibuprofen-S [endoplasmic reticulum] | several | - | - | - Closed in the default model.
glucuronidation of ibuprofen in hepatocytes | UDP-glucuronate + ibuprofen-S → UDP + ibuprofen acyl glucuronide | endoplasmic reticulum | 2.4.1.17 | UGT2B7 or UGT1A9 or UGT1A3 | 21862693, 11154740, 10836148, 20926620 Closed in the default model.
IBUPGLUCitr | ibuprofen acyl glucuronide [endoplasmic reticulum] → ibuprofen acyl glucuronide [cytosol] | several | - | - | - Closed in the default model.
release of iboprofen acyl glucuronides into the portal blood | ATP [cytosol] + H2O [cytosol] + ibuprofen acyl glucuronide [cytosol] → ADP [cytosol] + H+ [cytosol] + Pi [cytosol] + ibuprofen acyl glucuronide [extracellular] | several | - | - | 19889793 Closed in the default model.
uptake of ibuprofen acyl glucuronide into hepatocytes | ibuprofen acyl glucuronide [extracellular] → ibuprofen acyl glucuronide [cytosol] | several | - | - | - Closed in the default model.
oxidation of S-ibuprofen to 1-hydroxy ibuprofen | H+ + NADPH + O2 + ibuprofen-S → H2O + NADP+ + 1-hydroxy S-ibuprofen | endoplasmic reticulum | 1.14.13.- | CYP2C9 | 12296989 Closed in the default model.
glucuronidation of 1-hydroxy ibuprofen | UDP-glucuronate + 1-hydroxy S-ibuprofen → UDP + 1-hydroxy S-ibuprofen-glucuronide | endoplasmic reticulum | 2.4.1.17 | UGT2B7 or UGT1A9 or UGT1A3 | 9515184 Closed in the default model.
1HIBUPGLUitr | 1-hydroxy S-ibuprofen-glucuronide [endoplasmic reticulum] → 1-hydroxy S-ibuprofen-glucuronide [cytosol] | several | - | - | - Closed in the default model.
release of 1-hydroxy S-ibuprofen-glucuronide into hepatic vein | 1-hydroxy S-ibuprofen-glucuronide [cytosol] → 1-hydroxy S-ibuprofen-glucuronide [extracellular] | several | - | - | 9515184 Closed in the default model.
1HIBUP_Sitr | 1-hydroxy S-ibuprofen [endoplasmic reticulum] → 1-hydroxy S-ibuprofen [cytosol] | several | - | - | - Closed in the default model.
release of 1-hydroxy-ibuprofen into hepatic vein | 1-hydroxy S-ibuprofen [cytosol] → 1-hydroxy S-ibuprofen [extracellular] | several | - | - | 9515184 Closed in the default model.
oxidation of S-ibuprofen to 2-hydroxy-ibuprofen in heaptocytes | H+ + NADPH + O2 + ibuprofen-S → H2O + NADP+ + 2-hydroxy-S-ibuprofen | endoplasmic reticulum | 1.14.13.-, 1.14.14.1 | CYP2C9 or CYP2C8 or CYP3A4 or CYP2C19 | 9296349, 12296989, 18787056 Closed in the default model.
glucuronidation of S-2-hydroxy ibuprofen | UDP-glucuronate + 2-hydroxy-S-ibuprofen → UDP + 2-hydroxy S-ibuprofen-glucuronide | endoplasmic reticulum | 2.4.1.17 | UGT2B7 or UGT1A9 or UGT1A3 | 9515184 Closed in the default model.
2HIBUPGLUC_Sitr | 2-hydroxy S-ibuprofen-glucuronide [endoplasmic reticulum] → 2-hydroxy S-ibuprofen-glucuronide [cytosol] | several | - | - | - Closed in the default model.
release of 2-hydroxy S-ibuprofen-glucuronide into hepatic vein | 2-hydroxy S-ibuprofen-glucuronide [cytosol] → 2-hydroxy S-ibuprofen-glucuronide [extracellular] | several | - | - | 9515184 Closed in the default model.
2HIBUP_Sitr | 2-hydroxy-S-ibuprofen [endoplasmic reticulum] → 2-hydroxy-S-ibuprofen [cytosol] | several | - | - | - Closed in the default model.
release of S-2-hydroxy-ibuprofen into hepatic vein | 2-hydroxy-S-ibuprofen [cytosol] → 2-hydroxy-S-ibuprofen [extracellular] | several | - | - | 9515184 Closed in the default model.
oxidation of S-ibuprofen to 3-hydroxy-ibuprofen in heaptocytes | H+ + NADPH + O2 + ibuprofen-S → H2O + NADP+ + 3-hydroxy S-ibuprofen | endoplasmic reticulum | 1.14.13.-, 1.14.14.1 | CYP2C9 or CYP2C8 or CYP3A4 or CYP2C19 | 9296349, 18787056 Closed in the default model.
glucuronidation of S-3-hydroxy ibuprofen | UDP-glucuronate + 3-hydroxy S-ibuprofen → UDP + 3-hydroxy S-ibuprofen-glucuronide | endoplasmic reticulum | 2.4.1.17 | UGT2B7 or UGT1A9 or UGT1A3 | 9515184 Closed in the default model.
3HIBUPGLUC_Sitr | 3-hydroxy S-ibuprofen-glucuronide [endoplasmic reticulum] → 3-hydroxy S-ibuprofen-glucuronide [cytosol] | several | - | - | - Closed in the default model.
release of 3-hydroxy S-ibuprofen-glucuronide into hepatic vein | 3-hydroxy S-ibuprofen-glucuronide [cytosol] → 3-hydroxy S-ibuprofen-glucuronide [extracellular] | several | - | - | 9515184 Closed in the default model.
3HIBUP_Sitr | 3-hydroxy S-ibuprofen [endoplasmic reticulum] → 3-hydroxy S-ibuprofen [cytosol] | several | - | - | - Closed in the default model.
release of S-3-hydroxy-ibuprofen into hepatic vein | 3-hydroxy S-ibuprofen [cytosol] → 3-hydroxy S-ibuprofen [extracellular] | several | - | - | 9515184 Closed in the default model.
oxidation of S-3-hydroxy ibuprofen to S-carboxy ibuprofen | O2 + 3-hydroxy S-ibuprofen → H+ + H2O + S-carboxy ibuprofen | cytosol | 1.14.13.- | CYP2C9 | 9515184, 12296989, 9296349 Closed in the default model.
release of S-carboxy ibuprofen into hepatic vein | S-carboxy ibuprofen [cytosol] → S-carboxy ibuprofen [extracellular] | several | - | - | 9515184 Closed in the default model.
CARIBUP_Sitr | S-carboxy ibuprofen [cytosol] → S-carboxy ibuprofen [endoplasmic reticulum] | several | - | - | - Closed in the default model.
glucuronidation of S-carboxy ibuprofen | UDP-glucuronate + S-carboxy ibuprofen → UDP + S-carboxy ibuprofen glucuronide | endoplasmic reticulum | 2.4.1.17 | UGT2B7 or UGT1A9 or UGT1A3 | 9515184 Closed in the default model.
passive diffusion of ibuprofen_S | ibuprofen-S [extracellular] → ibuprofen-S [cytosol] | several | - | - | 20726987 Closed in the default model.
taurine conjugation of S-ibuprofen | taurine + ibuprofen-CoA-S form → CoA + H+ + taurine conjugate of S-ibuprofen | cytosol | - | - | - Closed in the default model.
release of taurine conjugate of S-ibuprofen into hepatic vein | taurine conjugate of S-ibuprofen [cytosol] → taurine conjugate of S-ibuprofen [extracellular] | several | - | - | 9515184 Closed in the default model.
IBUP_Ritr | ibuprofen-R [cytosol] → ibuprofen-R [endoplasmic reticulum] | several | - | - | - Closed in the default model.
oxidation of R-ibuprofen to 2-hydroxy-ibuprofen in heaptocytes | H+ + NADPH + O2 + ibuprofen-R → H2O + NADP+ + 2-hydroxy-R-ibuprofen | endoplasmic reticulum | 1.14.13.-, 1.14.14.1 | CYP2C9 or CYP2C8 or CYP3A4 or CYP2C19 | 9296349, 18787056 Closed in the default model.
2HIBUP_Ritr | 2-hydroxy-R-ibuprofen [endoplasmic reticulum] → 2-hydroxy-R-ibuprofen [cytosol] | several | - | - | - Closed in the default model.
release of R-2-hydroxy-ibuprofen into hepatic vein | 2-hydroxy-R-ibuprofen [cytosol] → 2-hydroxy-R-ibuprofen [extracellular] | several | - | - | 9515184 Closed in the default model.
oxidation of R-ibuprofen to 3-hydroxy-ibuprofen in heaptocytes | H+ + NADPH + O2 + ibuprofen-R → H2O + NADP+ + 3-hydroxy R-ibuprofen | endoplasmic reticulum | 1.14.13.-, 1.14.14.1 | CYP2C9 or CYP2C8 or CYP3A4 or CYP2C19 | 9296349, 18787056 Closed in the default model.
3HIBUP_Ritr | 3-hydroxy R-ibuprofen [endoplasmic reticulum] → 3-hydroxy R-ibuprofen [cytosol] | several | - | - | - Closed in the default model.
release of R-3-hydroxy-ibuprofen into hepatic vein | 3-hydroxy R-ibuprofen [cytosol] → 3-hydroxy R-ibuprofen [extracellular] | several | - | - | 9515184 Closed in the default model.
oxidation of R-3-hydroxy ibuprofen to R-carboxy ibuprofen | O2 + 3-hydroxy R-ibuprofen → H+ + H2O + R-carboxy ibuprofen | cytosol | 1.14.13.- | CYP2C9 | 9515184, 12296989, 9296349 Closed in the default model.
release of R-carboxy ibuprofen into hepatic vein | R-carboxy ibuprofen [cytosol] → R-carboxy ibuprofen [extracellular] | several | - | - | 9515184 Closed in the default model.
passive diffusion of ibuprofen_R | ibuprofen-R [extracellular] → ibuprofen-R [cytosol] | several | - | - | 20726987 Closed in the default model.
uptake of Losartan-E3174 into hepatocytes via diffusion | Losartan-E3174/ losartan-M6 [extracellular] → Losartan-E3174/ losartan-M6 [cytosol] | several | - | - | 16029066 Closed in the default model.
efflux of Losartan-N1-glucuronide into hepatic vein | Losartan-N1-glucuronide [cytosol] → Losartan-N1-glucuronide [extracellular] | several | - | - | 9918907, 16029066, 9518174, 1352222 Closed in the default model.
efflux of Losartan-M1 into hepatic vein | Losartan-M1 [cytosol] → Losartan-M1 [extracellular] | several | - | - | 9918907, 16029066, 9518174, 1352222 Closed in the default model.
efflux of Losartan-M2 into hepatic vein | Losartan-M2 [cytosol] → Losartan-M2 [extracellular] | several | - | - | 9918907, 16029066, 9518174, 1352222 Closed in the default model.
efflux of Losartan-M4 (glucuronide derivative) into hepatic vein | Losartan-M4 (glucuronide derivative) [cytosol] → Losartan-M4 (glucuronide derivative) [extracellular] | several | - | - | 9918907, 16029066, 9518174, 1352222 Closed in the default model.
efflux of Losartan-M5 into hepatic vein | Losartan-M5 [cytosol] → Losartan-M5 [extracellular] | several | - | - | 9918907, 16029066, 9518174, 1352222 Closed in the default model.
uptake of Losartan-N2-glucuronide / Losartan-M7 into hepatocytes via diffusion | Losartan-N2-glucuronide / Losartan-M7 [extracellular] → Losartan-N2-glucuronide / Losartan-M7 [cytosol] | several | - | - | 16029066 Closed in the default model.
efflux of N-desmethyl-rosuvastatin into bile | ATP [cytosol] + H2O [cytosol] + N-desmethyl-rosuvastatin [cytosol] → ADP [cytosol] + H+ [cytosol] + Pi [cytosol] + N-desmethyl-rosuvastatin [extracellular] | several | - | ABCG2 | -
oxidation of nifepine to nitropyridine metabolite in hepatocytes | NADP+ + nifedipine → H+ + NADPH + Nitropyridine metabolite of nifedipine | cytosol | - | - | 3203042, 12814972, 3609112 Closed in the default model.
exit of nitropyridine metabolite of nifedipine into portal vein | Nitropyridine metabolite of nifedipine [cytosol] → Nitropyridine metabolite of nifedipine [extracellular] | several | - | - | 3203042 Closed in the default model.
NFDNPYitr | Nitropyridine metabolite of nifedipine [cytosol] → Nitropyridine metabolite of nifedipine [endoplasmic reticulum] | several | - | - | - Closed in the default model.
demethylation of nitropyridine metabolite of nifedipine in hepatocytes | SAH + Nitropyridine metabolite of nifedipine → SAM + acid metabolite of nifedipine | endoplasmic reticulum | - | - | 3203042, 12814972, 3609112 Closed in the default model.
oxidation of acid metabolite of nifedipine in hepatocytes | H+ + NADPH + O2 + acid metabolite of nifedipine → H2O + NADP+ + hydroxy metabolite of nifedipine | endoplasmic reticulum | 1.14.13.-, 1.14.14.1 | CYP3A5 or CYP3A4 | 3203042, 12814972, 3609112 Closed in the default model.
NFDOHitr | hydroxy metabolite of nifedipine [endoplasmic reticulum] → hydroxy metabolite of nifedipine [cytosol] | several | - | - | - Closed in the default model.
lactonization of hydroxy metabolite of nifedipine in hepatocytes | H+ + hydroxy metabolite of nifedipine → H2O + lactone form of nifedipine | cytosol | - | - | 3203042, 12814972, 3609112 Closed in the default model.
exit of lactone form of nifedipine into portal vein | lactone form of nifedipine [cytosol] → lactone form of nifedipine [extracellular] | several | - | - | 3203042 Closed in the default model.
exit of hydroxy metabolite of nifedipine into portal vein | hydroxy metabolite of nifedipine [cytosol] → hydroxy metabolite of nifedipine [extracellular] | several | - | - | 3203042 Closed in the default model.
NFDACitr | acid metabolite of nifedipine [endoplasmic reticulum] → acid metabolite of nifedipine [cytosol] | several | - | - | - Closed in the default model.
exit of acid metabolite of nifedipine into portal vein | acid metabolite of nifedipine [cytosol] → acid metabolite of nifedipine [extracellular] | several | - | - | 3203042 Closed in the default model.
efflux of pitavastatin-M3 into bile | ATP [cytosol] + H2O [cytosol] + pitavastatin-M3 [cytosol] → ADP [cytosol] + H+ [cytosol] + Pi [cytosol] + pitavastatin-M3 [extracellular] | several | - | ABCG2 | -
efflux of rosuvastatin-5S-lactone into bile | ATP [cytosol] + H2O [cytosol] + rosuvastatin-5S-lactone [cytosol] → ADP [cytosol] + H+ [cytosol] + Pi [cytosol] + rosuvastatin-5S-lactone [extracellular] | several | - | ABCG2 | -
conversion of lactone to open acid form of rosuvastatin | 2 H2O + rosuvastatin-5S-lactone → 2 H+ + rosuvastatin | cytosol | 3.1.1.81 | PON3 | 14693307, 11256847, 22108655, 11950779, 15801541 Closed in the default model.
efflux of rosuvastatin by BCRP from the enterocytes into lumen | ATP [cytosol] + H2O [cytosol] + rosuvastatin [cytosol] → ADP [cytosol] + H+ [cytosol] + Pi [cytosol] + rosuvastatin [extracellular] | several | - | ABCG2 | -
exit of rosuvastatin into hepatic vein | rosuvastatin [cytosol] ⇌ rosuvastatin [extracellular] | several | - | - | 11256847, 14693307
uptake of rosuvastatin by enterocytes | HCO3- [cytosol] + rosuvastatin [extracellular] → HCO3- [extracellular] + rosuvastatin [cytosol] | several | - | SLCO1A2 or SLCO2B1 | - Closed in the default model.
uptake of atorvastatin by enterocytes | HCO3- [cytosol] + atorvastatin-acid [extracellular] ⇌ HCO3- [extracellular] + atorvastatin-acid [cytosol] | several | - | SLCO2B1 | -
uptake of atorvastatin by enterocytes by MCT1 | H+ [extracellular] + atorvastatin-acid [extracellular] ⇌ H+ [cytosol] + atorvastatin-acid [cytosol] | several | - | SLC16A1 | 10751037, 14695265, 9639576
efflux of atorvastatin acid by P-gp from the enterocytes into lumen | ATP [cytosol] + H2O [cytosol] + atorvastatin-acid [cytosol] → ADP [cytosol] + H+ [cytosol] + Pi [cytosol] + atorvastatin-acid [extracellular] | several | 3.6.3.44 | ABCB1 | 10751037, 15616150 Closed in the default model.
passive diffusion of atorvastatin into enterocytes | atorvastatin-acid [extracellular] → atorvastatin-acid [cytosol] | several | - | - | 21710988, 14531725 Closed in the default model.
lactonization of atorvastatin in hepatocytes | ATP + atorvastatin-acid → AMP + PPi + atorvastatin-lactone | cytosol | - | - | 11038166, 14531725, 11950779 Closed in the default model.
conversion of lactone to acid form of atorvastatin in hepatocytes | H2O + atorvastatin-lactone → H+ + atorvastatin-acid | cytosol | 3.1.1.2 | PON3 | 11038166, 14531725, 11950779 Closed in the default model.
ATVACIDitr | atorvastatin-acid [cytosol] → atorvastatin-acid [endoplasmic reticulum] | several | - | - | - Closed in the default model.
oxidation of atorvastatin acid to 2-hydroxy-atorvastatin-acid in hepatocytes | H+ + NADPH + O2 + atorvastatin-acid → H2O + NADP+ + 2-hydroxy-atorvastatin-acid / ortho-hydroxy-atorvastatin acid | endoplasmic reticulum | 1.14.13.-, 1.14.14.1 | CYP3A5 or CYP2C8 or CYP3A4 | 14531725, 9804052, 12036392, 15998357, 16388406, 18720283 Closed in the default model.
glucuronidation of 2-hydroxy-atorvastatin-acid in hepatocytes | UDP-glucuronate + 2-hydroxy-atorvastatin-acid / ortho-hydroxy-atorvastatin acid → UDP + 2-hydroxy-atorvastatin-acyl-glucuronide | endoplasmic reticulum | 2.4.1.17 | UGT1A3 or UGT1A4 | 17470524, 16258024 Closed in the default model.
2HATVACIDGLUCitr | 2-hydroxy-atorvastatin-acyl-glucuronide [endoplasmic reticulum] → 2-hydroxy-atorvastatin-acyl-glucuronide [cytosol] | several | - | - | - Closed in the default model.
efflux of 2-hydroxy-atorvastatin-acyl-glucuronide into bile | ATP [cytosol] + H2O [cytosol] + 2-hydroxy-atorvastatin-acyl-glucuronide [cytosol] → ADP [cytosol] + H+ [cytosol] + Pi [cytosol] + 2-hydroxy-atorvastatin-acyl-glucuronide [extracellular] | several | - | ABCC2 or ABCB1 | 17470524, 16258024 Closed in the default model.
2HATVACIDitr | 2-hydroxy-atorvastatin-acid / ortho-hydroxy-atorvastatin acid [endoplasmic reticulum] → 2-hydroxy-atorvastatin-acid / ortho-hydroxy-atorvastatin acid [cytosol] | several | - | - | - Closed in the default model.
conversion of 2-hydroxy-atorvastatin-acid to its lactone form in hepatocytes | ATP + 2-hydroxy-atorvastatin-acid / ortho-hydroxy-atorvastatin acid → AMP + PPi + 2-hydroxy-atorvastatin-lactone / ortho-hydroxy-atorvastatin lactone | cytosol | - | - | 11038166, 14531725, 11950779 Closed in the default model.
conversion of 2-hydroxy-atorvastatin-lactone to its acid form in hepatocytes | H2O + 2-hydroxy-atorvastatin-lactone / ortho-hydroxy-atorvastatin lactone → H+ + 2-hydroxy-atorvastatin-acid / ortho-hydroxy-atorvastatin acid | cytosol | 3.1.1.2 | PON3 | 11038166, 14531725, 11950779 Closed in the default model.

Subsystem: Drug metabolism